A KEGG organism pathway
Organism: Pan paniscus (bonobo) (Eukaryotes > Animals > Mammals > Primates) (part 2 of 2)
Genes are placed on KEGG's reference pathway by orthology. The organism may not use every step.

[Reaction sequence 2]
(26) Crotonoyl-CoA <=> (S)-3-Hydroxybutanoyl-CoA. (S)-3-Hydroxybutanoyl-CoA <=> Crotonoyl-CoA + H2O (R03026, EC 4.2.1.17). Catalysed by enoyl-CoA hydratase: ECHS1; enoyl-CoA hydratase / 3-hydroxyacyl-CoA dehydrogenase / 3,2-trans-enoyl-CoA isomerase: EHHADH; enoyl-CoA hydratase / long-chain 3-hydroxyacyl-CoA dehydrogenase: 100973698, HADHA.
(27) (S)-3-Hydroxybutanoyl-CoA <=> Acetoacetyl-CoA. (S)-3-Hydroxybutanoyl-CoA + NAD+ <=> Acetoacetyl-CoA + NADH + H+ (R01975, EC 1.1.1.35). Catalysed by 3-hydroxyacyl-CoA dehydrogenase: HADH; enoyl-CoA hydratase / 3-hydroxyacyl-CoA dehydrogenase / 3,2-trans-enoyl-CoA isomerase: EHHADH.
(28) Acetoacetyl-CoA <=> Acetyl-CoA. 2 Acetyl-CoA <=> CoA + Acetoacetyl-CoA (R00238, EC 2.3.1.16, 2.3.1.9). Catalysed by acetyl-CoA C-acetyltransferase: ACAT1, ACAT2; acetyl-CoA acyltransferase 2: ACAA2; acetyl-CoA acyltransferase: HADHB; acetyl-CoA acyltransferase 1: ACAA1.

[Reaction sequence 3]
(1) Acyl-CoA + Acetyl-CoA => 3-Oxoacyl-CoA. Acyl-CoA + Acetyl-CoA <=> CoA + 3-Oxoacyl-CoA (R00391, EC 2.3.1.16). Catalysed by acetyl-CoA acyltransferase 2: ACAA2; acetyl-CoA acyltransferase: HADHB.
(2) 3-Oxoacyl-CoA => (3S)-3-Hydroxyacyl-CoA. (3S)-3-Hydroxyacyl-CoA + NAD+ <=> 3-Oxoacyl-CoA + NADH + H+ (R01778, EC 1.1.1.211, 1.1.1.35). Catalysed by 3-hydroxyacyl-CoA dehydrogenase: HADH; enoyl-CoA hydratase / long-chain 3-hydroxyacyl-CoA dehydrogenase: 100973698, HADHA.
(3) (3S)-3-Hydroxyacyl-CoA => trans-2,3-Dehydroacyl-CoA. (3S)-3-Hydroxyacyl-CoA <=> trans-2,3-Dehydroacyl-CoA + H2O (R02685, EC 4.2.1.17). Catalysed by enoyl-CoA hydratase: ECHS1; enoyl-CoA hydratase / long-chain 3-hydroxyacyl-CoA dehydrogenase: 100973698, HADHA.
(4) trans-2,3-Dehydroacyl-CoA => Acyl-CoA. Acyl-CoA + NADP+ <=> trans-2,3-Dehydroacyl-CoA + NADPH + H+ (R07162, EC 1.3.1.38). Catalysed by mitochondrial enoyl-[acyl-carrier protein] reductase / trans-2-enoyl-CoA reductase: MECR.
(5) From the substrate of step 1: Butanoyl-CoA + Acetyl-CoA <=> 3-Oxohexanoyl-CoA. Reaction R01177 (ACAT1, ACAT2, ACAA2, HADHB, ACAA1), as in step 24 of reaction sequence 2.
(6) 3-Oxohexanoyl-CoA <=> (S)-Hydroxyhexanoyl-CoA. Reaction R04748 (HADH, EHHADH, 100973698, HADHA), as in step 23 of reaction sequence 2.
(7) (S)-Hydroxyhexanoyl-CoA <=> trans-Hex-2-enoyl-CoA. Reaction R04749 (ECHS1, EHHADH, 100973698, HADHA), as in step 22 of reaction sequence 2.
(8) trans-Hex-2-enoyl-CoA => Hexanoyl-CoA. trans-Hex-2-enoyl-CoA + NADPH + H+ <=> Hexanoyl-CoA + NADP+ (R06985, EC 1.3.1.38). Catalysed by mitochondrial enoyl-[acyl-carrier protein] reductase / trans-2-enoyl-CoA reductase: MECR.
(9) Hexanoyl-CoA + Acetyl-CoA <=> 3-Oxooctanoyl-CoA. Reaction R04747 (ACAA2, HADHB, ACAA1), as in step 20 of reaction sequence 2.
(10) 3-Oxooctanoyl-CoA <=> (S)-3-Hydroxyoctanoyl-CoA. Reaction R04745 (HADH, EHHADH, 100973698, HADHA), as in step 19 of reaction sequence 2.
(11) (S)-3-Hydroxyoctanoyl-CoA <=> trans-Oct-2-enoyl-CoA. Reaction R04746 (ECHS1, EHHADH, 100973698, HADHA), as in step 18 of reaction sequence 2.
(12) trans-Oct-2-enoyl-CoA => Octanoyl-CoA. Octanoyl-CoA + NADP+ <=> trans-Oct-2-enoyl-CoA + NADPH + H+ (R03776, EC 1.3.1.38). Catalysed by mitochondrial enoyl-[acyl-carrier protein] reductase / trans-2-enoyl-CoA reductase: MECR.
(13) Octanoyl-CoA + Acetyl-CoA <=> 3-Oxodecanoyl-CoA. Reaction R03778 (ACAA2, HADHB, ACAA1), as in step 16 of reaction sequence 2.
(14) 3-Oxodecanoyl-CoA <=> (S)-Hydroxydecanoyl-CoA. Reaction R04743 (HADH, EHHADH, 100973698, HADHA), as in step 15 of reaction sequence 2.
(15) (S)-Hydroxydecanoyl-CoA <=> trans-Dec-2-enoyl-CoA. Reaction R04744 (ECHS1, EHHADH, 100973698, HADHA), as in step 14 of reaction sequence 2.
(16) trans-Dec-2-enoyl-CoA => Decanoyl-CoA. Decanoyl-CoA + NADP+ <=> trans-Dec-2-enoyl-CoA + NADPH + H+ (R04753, EC 1.3.1.38). Catalysed by mitochondrial enoyl-[acyl-carrier protein] reductase / trans-2-enoyl-CoA reductase: MECR.
(17) Decanoyl-CoA + Acetyl-CoA <=> 3-Oxododecanoyl-CoA. Reaction R04742 (ACAA2, HADHB, ACAA1), as in step 12 of reaction sequence 2.
(18) 3-Oxododecanoyl-CoA <=> (S)-3-Hydroxydodecanoyl-CoA. Reaction R04741 (HADH, EHHADH, 100973698, HADHA), as in step 11 of reaction sequence 2.
(19) (S)-3-Hydroxydodecanoyl-CoA <=> 2-trans-Dodecenoyl-CoA. Reaction R04170 (ECHS1, EHHADH, 100973698, HADHA), as in step 10 of reaction sequence 2.
(20) 2-trans-Dodecenoyl-CoA => Lauroyl-CoA. Lauroyl-CoA + NADP+ <=> 2-trans-Dodecenoyl-CoA + NADPH + H+ (R03856, EC 1.3.1.38). Catalysed by mitochondrial enoyl-[acyl-carrier protein] reductase / trans-2-enoyl-CoA reductase: MECR.
(21) Lauroyl-CoA + Acetyl-CoA <=> 3-Oxotetradecanoyl-CoA. Reaction R03858 (ACAA2, HADHB, ACAA1), as in step 8 of reaction sequence 2.
(22) 3-Oxotetradecanoyl-CoA <=> (S)-3-Hydroxytetradecanoyl-CoA. Reaction R04739 (HADH, EHHADH, 100973698, HADHA), as in step 7 of reaction sequence 2.
(23) (S)-3-Hydroxytetradecanoyl-CoA <=> trans-Tetradec-2-enoyl-CoA. Reaction R04740 (ECHS1, EHHADH, 100973698, HADHA), as in step 6 of reaction sequence 2.
(24) trans-Tetradec-2-enoyl-CoA => Tetradecanoyl-CoA. Tetradecanoyl-CoA + NADP+ <=> trans-Tetradec-2-enoyl-CoA + NADPH + H+ (R03989, EC 1.3.1.38). Catalysed by mitochondrial enoyl-[acyl-carrier protein] reductase / trans-2-enoyl-CoA reductase: MECR.
(25) Tetradecanoyl-CoA + Acetyl-CoA <=> 3-Oxopalmitoyl-CoA. Reaction R03991 (ACAA2, HADHB, ACAA1), as in step 4 of reaction sequence 2.
(26) 3-Oxopalmitoyl-CoA <=> (S)-3-Hydroxyhexadecanoyl-CoA. Reaction R04737 (HADH, EHHADH, 100973698, HADHA), as in step 3 of reaction sequence 2.
(27) (S)-3-Hydroxyhexadecanoyl-CoA <=> trans-Hexadec-2-enoyl-CoA. Reaction R04738 (ECHS1, EHHADH, 100973698, HADHA), as in step 2 of reaction sequence 2.
(28) trans-Hexadec-2-enoyl-CoA => Palmitoyl-CoA. Palmitoyl-CoA + NADP+ <=> trans-Hexadec-2-enoyl-CoA + NADPH + H+ (R01278, EC 1.3.1.38). Catalysed by mitochondrial enoyl-[acyl-carrier protein] reductase / trans-2-enoyl-CoA reductase: MECR.

[Reaction sequence 4]
(1) (6Z,9Z,12Z,15Z,18Z,21Z)-Tetracosahexaenoyl-CoA => (2E,6Z,9Z,12Z,15Z,18Z,21Z)-Tetracosaheptaenoyl-CoA. (6Z,9Z,12Z,15Z,18Z,21Z)-Tetracosahexaenoyl-CoA + Oxygen <=> (2E,6Z,9Z,12Z,15Z,18Z,21Z)-Tetracosaheptaenoyl-CoA + Hydrogen peroxide (R07934, EC 1.3.3.6). Catalysed by acyl-CoA oxidase: ACOX3, ACOX1.
(2) (2E,6Z,9Z,12Z,15Z,18Z,21Z)-Tetracosaheptaenoyl-CoA => (3R,6Z,9Z,12Z,15Z,18Z,21Z)-3-Hydroxytetracosahexaenoyl-CoA. (3R,6Z,9Z,12Z,15Z,18Z,21Z)-3-Hydroxytetracosahexaenoyl-CoA <=> (2E,6Z,9Z,12Z,15Z,18Z,21Z)-Tetracosaheptaenoyl-CoA + H2O (R07935, EC 4.2.1.119). Catalysed by (3R)-3-hydroxyacyl-CoA dehydrogenase / 3a,7a,12a-trihydroxy-5b-cholest-24-enoyl-CoA hydratase / enoyl-CoA hydratase 2: HSD17B4 (100981028).
(3) (3R,6Z,9Z,12Z,15Z,18Z,21Z)-3-Hydroxytetracosahexaenoyl-CoA => (6Z,9Z,12Z,15Z,18Z,21Z)-3-Oxotetracosahexaenoyl-CoA. (3R,6Z,9Z,12Z,15Z,18Z,21Z)-3-Hydroxytetracosahexaenoyl-CoA + NAD+ <=> (6Z,9Z,12Z,15Z,18Z,21Z)-3-Oxotetracosahexaenoyl-CoA + NADH + H+ (R07936, EC 1.1.1.-). Catalysed by (3R)-3-hydroxyacyl-CoA dehydrogenase / 3a,7a,12a-trihydroxy-5b-cholest-24-enoyl-CoA hydratase / enoyl-CoA hydratase 2: HSD17B4.
(4) (6Z,9Z,12Z,15Z,18Z,21Z)-3-Oxotetracosahexaenoyl-CoA => (4Z,7Z,10Z,13Z,16Z,19Z)-Docosahexaenoyl-CoA. (4Z,7Z,10Z,13Z,16Z,19Z)-Docosahexaenoyl-CoA + Acetyl-CoA <=> CoA + (6Z,9Z,12Z,15Z,18Z,21Z)-3-Oxotetracosahexaenoyl-CoA (R07937, EC 2.3.1.16, 2.3.1.176). Catalysed by acetyl-CoA acyltransferase 1: ACAA1; sterol carrier protein 2: SCP2 (100986541).
(5) New starting compound: (6Z,9Z,12Z,15Z,18Z)-Tetracosapentaenoyl-CoA => (2E,6Z,9Z,12Z,15Z,18Z)-Tetracosahexaenoyl-CoA. (6Z,9Z,12Z,15Z,18Z)-Tetracosapentaenoyl-CoA + Oxygen <=> (2E,6Z,9Z,12Z,15Z,18Z)-Tetracosahexaenoyl-CoA + Hydrogen peroxide (R07950, EC 1.3.3.6). Catalysed by acyl-CoA oxidase: ACOX3, ACOX1.
(6) (2E,6Z,9Z,12Z,15Z,18Z)-Tetracosahexaenoyl-CoA => (3R,6Z,9Z,12Z,15Z,18Z)-3-Hydroxytetracosapentaenoyl-CoA. (3R,6Z,9Z,12Z,15Z,18Z)-3-Hydroxytetracosapentaenoyl-CoA <=> (2E,6Z,9Z,12Z,15Z,18Z)-Tetracosahexaenoyl-CoA + H2O (R07951, EC 4.2.1.119). Catalysed by (3R)-3-hydroxyacyl-CoA dehydrogenase / 3a,7a,12a-trihydroxy-5b-cholest-24-enoyl-CoA hydratase / enoyl-CoA hydratase 2: HSD17B4.
(7) (3R,6Z,9Z,12Z,15Z,18Z)-3-Hydroxytetracosapentaenoyl-CoA => (6Z,9Z,12Z,15Z,18Z)-3-Oxotetracosapentaenoyl-CoA. (3R,6Z,9Z,12Z,15Z,18Z)-3-Hydroxytetracosapentaenoyl-CoA + NAD+ <=> (6Z,9Z,12Z,15Z,18Z)-3-Oxotetracosapentaenoyl-CoA + NADH + H+ (R07952, EC 1.1.1.-). Catalysed by (3R)-3-hydroxyacyl-CoA dehydrogenase / 3a,7a,12a-trihydroxy-5b-cholest-24-enoyl-CoA hydratase / enoyl-CoA hydratase 2: HSD17B4.
(8) (6Z,9Z,12Z,15Z,18Z)-3-Oxotetracosapentaenoyl-CoA => (4Z,7Z,10Z,13Z,16Z)-Docosapentaenoyl-CoA. (4Z,7Z,10Z,13Z,16Z)-Docosapentaenoyl-CoA + Acetyl-CoA <=> CoA + (6Z,9Z,12Z,15Z,18Z)-3-Oxotetracosapentaenoyl-CoA (R07953, EC 2.3.1.16, 2.3.1.176). Catalysed by acetyl-CoA acyltransferase 1: ACAA1; sterol carrier protein 2: SCP2.

[Reaction sequence 5]
(1) Acetyl-CoA => Malonyl-CoA. ATP + Acetyl-CoA + HCO3- <=> ADP + Orthophosphate + Malonyl-CoA (R00742, EC 6.4.1.2). Catalysed by acetyl-CoA carboxylase / biotin carboxylase 1: ACACA (100985436).
(2) Malonyl-CoA => Malonyl-[acyl-carrier protein]. Malonyl-CoA + Acyl-carrier protein <=> CoA + Malonyl-[acyl-carrier protein] (R01626, EC 2.3.1.39, 2.3.1.85). Catalysed by [acyl-carrier-protein] S-malonyltransferase: MCAT (100990465); fatty acid synthase, animal type: FASN.
(3) From the substrate of step 1: Acetyl-CoA => Acetyl-[acyl-carrier protein]. Acetyl-CoA + Acyl-carrier protein <=> CoA + Acetyl-[acyl-carrier protein] (R01624, EC 2.3.1.85). Catalysed by fatty acid synthase, animal type: FASN.
(4) Acetyl-[acyl-carrier protein] + Malonyl-[acyl-carrier protein] => Acetoacetyl-[acp]. Reaction R04355 (FASN, OXSM), as in step 1 of reaction sequence 1.

[Further reactions]
- Hexadecanoic acid => Palmitoyl-CoA. ATP + Hexadecanoic acid + CoA <=> AMP + Palmitoyl-CoA + Diphosphate (R01280, EC 6.2.1.3). Catalysed by long-chain-fatty-acid---CoA ligase: ACSL6 (100967641), ACSL1 (100976380), ACSL3 (100977696), ACSL5 (100982029), ACSL4 (100985252); long-chain-fatty-acid---CoA ligase: ACSBG2 (100987114), ACSBG1 (100987318).
- Hexadecanoyl-[acp] => Hexadecanoic acid. Hexadecanoyl-[acp] + H2O <=> Acyl-carrier protein + Hexadecanoic acid (R01706, EC 2.3.1.85). Catalysed by fatty acid synthase, animal type: FASN.
- Hexadecanoyl-[acp] => 3-Oxostearoyl-[acp]. Hexadecanoyl-[acp] + Malonyl-[acyl-carrier protein] <=> 3-Oxostearoyl-[acp] + Acyl-carrier protein + CO2 (R07762, EC 2.3.1.179, 2.3.1.199). Catalysed by 3-oxoacyl-[acyl-carrier-protein] synthase II: OXSM; elongation of very long chain fatty acids protein 6: ELOVL6 (100976431).
- Palmitoyl-CoA => Hexadecanoic acid. Palmitoyl-CoA + H2O <=> CoA + Hexadecanoic acid (R01274, EC 3.1.2.22). Catalysed by palmitoyl-protein thioesterase: PPT1 (100969155), PPT2 (100989791).
- Palmitoyl-CoA => 3-Oxostearoyl-CoA. Malonyl-CoA + Palmitoyl-CoA <=> 3-Oxostearoyl-CoA + CoA + CO2 (R07758, EC 2.3.1.199). Catalysed by elongation of very long chain fatty acids protein 6: ELOVL6.
- 3-Oxostearoyl-CoA => 3-Hydroxyoctadecanoyl-CoA. 3-Oxostearoyl-CoA + NADPH + H+ <=> 3-Hydroxyoctadecanoyl-CoA + NADP+ (R07759, EC 1.1.1.330). Catalysed by 17beta-estradiol 17-dehydrogenase / very-long-chain 3-oxoacyl-CoA reductase: HSD17B12 (100971612).
- 3-Hydroxyoctadecanoyl-CoA => (2E)-Octadecenoyl-CoA. 3-Hydroxyoctadecanoyl-CoA <=> (2E)-Octadecenoyl-CoA + H2O (R07760, EC 4.2.1.134). Catalysed by very-long-chain (3R)-3-hydroxyacyl-CoA dehydratase: HACD1 (100970660), HACD2 (100979084), HACD3 (100986064), HACD4 (100995506).
- (2E)-Octadecenoyl-CoA => Stearoyl-CoA. (2E)-Octadecenoyl-CoA + NADPH + H+ <=> Stearoyl-CoA + NADP+ (R07761, EC 1.3.1.93). Catalysed by very-long-chain enoyl-CoA reductase: TECR (100971383).
- Links Stearoyl-CoA and Oleoyl-CoA. Stearoyl-CoA + 2 Ferrocytochrome b5 + Oxygen + 2 H+ <=> Oleoyl-CoA + 2 Ferricytochrome b5 + 2 H2O (R02222, EC 1.14.19.1). Catalysed by stearoyl-CoA desaturase (Delta-9 desaturase): SCD (100968188), SCD5 (100971802).
- Linoleoyl-CoA => gamma-Linolenoyl-CoA. Linoleoyl-CoA + 2 Ferrocytochrome b5 + Oxygen + 2 H+ <=> gamma-Linolenoyl-CoA + 2 Ferricytochrome b5 + 2 H2O (R03814, EC 1.14.19.3). Catalysed by acyl-CoA 6-desaturase (Delta-6 desaturase): FADS2 (100980611).
- (9Z,12Z,15Z)-Octadecatrienoyl-CoA => (6Z,9Z,12Z,15Z)-Octadecatetraenoyl-CoA. (9Z,12Z,15Z)-Octadecatrienoyl-CoA + 2 Ferrocytochrome b5 + Oxygen + 2 H+ <=> (6Z,9Z,12Z,15Z)-Octadecatetraenoyl-CoA + 2 Ferricytochrome b5 + 2 H2O (R07933, EC 1.14.19.3). Catalysed by acyl-CoA 6-desaturase (Delta-6 desaturase): FADS2.
- Oleoyl-CoA => (6Z,9Z)-Octadecadienoyl-CoA. Oleoyl-CoA + 2 Ferrocytochrome b5 + Oxygen + 2 H+ <=> (6Z,9Z)-Octadecadienoyl-CoA + 2 Ferricytochrome b5 + 2 H2O (R12167, EC 1.14.19.3). Catalysed by acyl-CoA 6-desaturase (Delta-6 desaturase): FADS2.
- L-Palmitoylcarnitine => Palmitoyl-CoA. Palmitoyl-CoA + L-Carnitine <=> CoA + L-Palmitoylcarnitine (R01923, EC 2.3.1.21). Catalysed by carnitine O-palmitoyltransferase 1, liver isoform: CPT1A (100969017); carnitine O-palmitoyltransferase 2: CPT2 (100983874); carnitine O-palmitoyltransferase 1, muscle isoform: CPT1B (100977928); carnitine O-palmitoyltransferase 1, brain isoform: CPT1C (100978250).
- (9Z,12Z,15Z,18Z,21Z)-Tetracosapentaenoyl-CoA => (6Z,9Z,12Z,15Z,18Z,21Z)-Tetracosahexaenoyl-CoA. (9Z,12Z,15Z,18Z,21Z)-Tetracosapentaenoyl-CoA + 2 Ferrocytochrome b5 + Oxygen + 2 H+ <=> (6Z,9Z,12Z,15Z,18Z,21Z)-Tetracosahexaenoyl-CoA + 2 Ferricytochrome b5 + 2 H2O (R11110, EC 1.14.19.3). Catalysed by acyl-CoA 6-desaturase (Delta-6 desaturase): FADS2.
- (9Z,12Z,15Z,18Z)-Tetracosatetraenoyl-CoA => (6Z,9Z,12Z,15Z,18Z)-Tetracosapentaenoyl-CoA. (9Z,12Z,15Z,18Z)-Tetracosatetraenoyl-CoA + 2 Ferrocytochrome b5 + Oxygen + 2 H+ <=> (6Z,9Z,12Z,15Z,18Z)-Tetracosapentaenoyl-CoA + 2 Ferricytochrome b5 + 2 H2O (R11111, EC 1.14.19.3). Catalysed by acyl-CoA 6-desaturase (Delta-6 desaturase): FADS2.
- Icosenoyl-CoA => (8Z,11Z)-Icosadienoyl-CoA. Icosenoyl-CoA + 2 Ferrocytochrome b5 + Oxygen + 2 H+ <=> (8Z,11Z)-Icosadienoyl-CoA + 2 Ferricytochrome b5 + 2 H2O (R12168, EC 1.14.19.3). Catalysed by acyl-CoA 6-desaturase (Delta-6 desaturase): FADS2.
- (8Z,11Z)-Icosadienoyl-CoA => (5Z,8Z,11Z)-Icosatrienoyl-CoA. (8Z,11Z)-Icosadienoyl-CoA + 2 Ferrocytochrome b5 + Oxygen + 2 H+ <=> (5Z,8Z,11Z)-Icosatrienoyl-CoA + 2 Ferricytochrome b5 + 2 H2O (R12169, EC 1.14.19.44). Catalysed by acyl-CoA (8-3)-desaturase (Delta-5 desaturase): FADS1 (100981162).
- (11Z,14Z,17Z)-Icosatrienoyl-CoA => (8Z,11Z,14Z,17Z)-Icosatetraenoyl-CoA. (11Z,14Z,17Z)-Icosatrienoyl-CoA + 2 Ferrocytochrome b5 + Oxygen + 2 H+ <=> (8Z,11Z,14Z,17Z)-Icosatetraenoyl-CoA + 2 Ferricytochrome b5 + 2 H2O (R12170, EC 1.14.19.3). Catalysed by acyl-CoA 6-desaturase (Delta-6 desaturase): FADS2.
- (8Z,11Z,14Z,17Z)-Icosatetraenoyl-CoA => (5Z,8Z,11Z,14Z,17Z)-Icosapentaenoyl-CoA. (8Z,11Z,14Z,17Z)-Icosatetraenoyl-CoA + 2 Ferrocytochrome b5 + Oxygen + 2 H+ <=> (5Z,8Z,11Z,14Z,17Z)-Icosapentaenoyl-CoA + 2 Ferricytochrome b5 + 2 H2O (R11060, EC 1.14.19.44). Catalysed by acyl-CoA (8-3)-desaturase (Delta-5 desaturase): FADS1.
- (11Z,14Z)-Icosadienoyl-CoA => 8,11,14-Eicosatrienoyl-CoA. (11Z,14Z)-Icosadienoyl-CoA + 2 Ferrocytochrome b5 + Oxygen + 2 H+ <=> 8,11,14-Eicosatrienoyl-CoA + 2 Ferricytochrome b5 + 2 H2O (R12171, EC 1.14.19.3). Catalysed by acyl-CoA 6-desaturase (Delta-6 desaturase): FADS2.
- 8,11,14-Eicosatrienoyl-CoA => Arachidonyl-CoA. 8,11,14-Eicosatrienoyl-CoA + 2 Ferrocytochrome b5 + Oxygen + 2 H+ <=> Arachidonyl-CoA + 2 Ferricytochrome b5 + 2 H2O (R11059, EC 1.14.19.44). Catalysed by acyl-CoA (8-3)-desaturase (Delta-5 desaturase): FADS1.
- Malonate => Malonyl-CoA. ATP + Malonate + CoA <=> AMP + Diphosphate + Malonyl-CoA (R12300, EC 6.2.1.76, 6.2.1.-). Catalysed by malonyl-CoA/methylmalonyl-CoA synthetase: ACSF3 (100993031).

[Other genes on the map]
- ELOVL2 (100979903): very long chain fatty acid elongase 2 isoform X1 [K10205; EC 2.3.1.199]
- ELOVL5 (100995722): very long chain fatty acid elongase 5 isoform X2 [K10244; EC 2.3.1.199]
- ELOVL1 (100986082): very long chain fatty acid elongase 1 isoform X1 [K10247; EC 2.3.1.199]
- ELOVL3 (100984036): very long chain fatty acid elongase 3 [K10248; EC 2.3.1.199]
- ELOVL4 (100968249): very long chain fatty acid elongase 4 [K10249; EC 2.3.1.199]
- ELOVL7 (100973834): very long chain fatty acid elongase 7 isoform X1 [K10250; EC 2.3.1.199]
- HSD17B8 (100993294): (3R)-3-hydroxyacyl-CoA dehydrogenase [K13370; EC 1.1.1.62, 1.1.1.239]

Name of this pathway: Fatty acid metabolism - Pan paniscus (bonobo)
KEGG pathway pps01212

[Modules complete in this genome]
- beta-Oxidation, acyl-CoA synthesis (M00086)
- Fatty acid elongation in endoplasmic reticulum (M00415)
- Fatty acid biosynthesis, initiation (M00082)
- Fatty acid biosynthesis, elongation (M00083)
- Fatty acid elongation in mitochondria (M00085)
- beta-Oxidation (M00087)
- beta-Oxidation, peroxisome, VLCFA (M00861)
